One subsystem of 243273.25 (emmamglass/PATHGENN), a genome-scale metabolic model of Mycoplasmoides genitalium G37: 47 reactions.
The model file names no subsystems; reactions are grouped by the subsystem or pathway that their identifiers have in BiGG, VMH, KEGG or MetaCyc, so a group may be only a fragment of its pathway.

1. Asparagine/Na+ symporter
   L-Asparagine [extracellular] + Na+ [extracellular] <=> L-Asparagine [cytosol] + Na+ [cytosol]

2. Trithionate Reductase
   Trithionate [extracellular] + Ubiquinol-8 [extracellular] <=> Sulfite [cytosol] + H2S2O3 [cytosol] + Ubiquinone-8 [cytosol]

3. Light_rxn_1
   O2 [cytosol] + 2 NADPH [cytosol] + 14 H+ [cytosol] => 2 H2O [extracellular] + 12 H+ [extracellular] + 2 NADP [cytosol]

4. Light_rxn_2
   3 Phosphate [extracellular] + 3 ADP [cytosol] + 14 H+ [extracellular] <=> 3 H2O [cytosol] + 3 ATP [cytosol] + 11 H+ [cytosol]

5. Cotransport of L-cysteine and H+
   2 L-Cysteine [extracellular] + 2 H+ [extracellular] <=> 2 H+ [cytosol] + 2 L-Cysteine [cytosol]

6. Phosphate Transport In/Out Via Three Na+ Symporter, EC 2.A.58.-.-
   Phosphate [extracellular] + 3 Na+ [extracellular] <=> Phosphate [cytosol] + 3 Na+ [cytosol]

7. D-gluconate transport via diffusion (extracellular to periplasm)
   GLCN [extracellular] <=> GLCN [cytosol]

8. gluconate permease
   PQQH2 [extracellular] + GLCN [extracellular] <=> Pyrroloquinoline-quinone [cytosol] + 2 H+ [cytosol] + GLCN [cytosol]

9. rxn11334
   Nicotinamide [extracellular] + H+ [extracellular] <=> H+ [cytosol] + Nicotinamide [cytosol]

10. Pantothenate sodium symporter (periplasm)
   PAN [extracellular] + Na+ [extracellular] <=> PAN [cytosol] + Na+ [cytosol]

11. L-Valine Transport In Via Sodium Symport
   L-Valine [extracellular] + Na+ [extracellular] <=> L-Valine [cytosol] + Na+ [cytosol]

12. sulfate transport in via proton symport, EC 2.A.53.-.-
   Sulfate [extracellular] + H+ [extracellular] <=> Sulfate [cytosol] + H+ [cytosol]

13. deoxycytidine transport via diffusion (extracellular to periplasm)
   Deoxycytidine [extracellular] <=> Deoxycytidine [cytosol]

14. Dicarboxylate/tricarboxylate carrier (oaa:akg)
   2-Oxoglutarate [extracellular] + Oxaloacetate [extracellular] <=> 2-Oxoglutarate [cytosol] + Oxaloacetate [cytosol]

15. Cotransport of L-leucine and H+
   2 L-Leucine [extracellular] + 2 H+ [extracellular] <=> 2 H+ [cytosol] + 2 L-Leucine [cytosol]

16. Cotransport of L-methionine and H+
   2 L-Methionine [extracellular] + 2 H+ [extracellular] <=> 2 L-Methionine [cytosol] + 2 H+ [cytosol]

17. Chloride/Proton Antiport
   2 Cl- [extracellular] + H+ [extracellular] <=> 2 Cl- [cytosol] + H+ [cytosol]

18. manganese transport in via permease (no H+)
   Mn2+ [extracellular] <=> Mn2+ [cytosol]

19. TRANS-RXN-227.cm
   Citrulline [extracellular] <=> Citrulline [cytosol]

20. Oxalate transport via proton symport
   Oxalate [extracellular] + 2 H+ [extracellular] <=> 2 H+ [cytosol] + Oxalate [cytosol]

21. Riboflavin permease
   Riboflavin [extracellular] <=> Riboflavin [cytosol]

22. L-tyrosine transport via diffusion (extracellular to periplasm)
   L-Tyrosine [extracellular] <=> L-Tyrosine [cytosol]

23. L-threonine  via sodium symport (periplasm)
   L-Threonine [extracellular] + Na+ [extracellular] <=> L-Threonine [cytosol] + Na+ [cytosol]

24. Biotin uptake
   BIOT [extracellular] + H+ [extracellular] <=> H+ [cytosol] + BIOT [cytosol]

25. calcium / sodium antiporter (1:1)
   Ca2+ [extracellular] + Na+ [extracellular] <=> Ca2+ [cytosol] + Na+ [cytosol]

26. nitrite Reductase (Ubiquinole-8, periplasm)
   H+ [extracellular] + Nitrite [extracellular] + 3 Ubiquinol-8 [extracellular] => 2 H2O [cytosol] + NH3 [cytosol] + 3 Ubiquinone-8 [cytosol]

27. Na+/Proline-L Symporter
   L-Proline [extracellular] + Na+ [extracellular] <=> L-Proline [cytosol] + Na+ [cytosol]

28. nitrate transport in via proton symport
   H+ [extracellular] + Nitrate [extracellular] <=> H+ [cytosol] + Nitrate [cytosol]

29. Fructose transport via PEP:Pyr PTS (f6p generating) (periplasm)
   Phosphoenolpyruvate [cytosol] + D-Fructose [extracellular] => Pyruvate [cytosol] + D-fructose-6-phosphate [cytosol]

30. Folate Transport Via Proton Simport
   Folate [extracellular] + H+ [extracellular] <=> H+ [cytosol] + Folate [cytosol]

31. deoxyadenosine transport via diffusion (extracellular to periplasm)
   Deoxyadenosine [extracellular] <=> Deoxyadenosine [cytosol]

32. Thiamine transport via diffusion (extracellular to periplasm)
   Thiamin [extracellular] <=> Thiamin [cytosol]

33. Vitamin B6 Transport (Plasma Membrane)
   Pyridoxol [extracellular] <=> Pyridoxol [cytosol]

34. Cotransport of L-phenylalanine and H+
   2 L-Phenylalanine [extracellular] + 2 H+ [extracellular] <=> 2 L-Phenylalanine [cytosol] + 2 H+ [cytosol]

35. tryptophan uptake
   L-Tryptophan [extracellular] <=> L-Tryptophan [cytosol]

36. cobalt (Co+2) transport out via proton antiport (periplasm)
   H+ [extracellular] + Co2+ [extracellular] <=> H+ [cytosol] + Co2+ [cytosol]

37. Cotransport of L-alanine and H+
   2 L-Alanine [extracellular] + 2 H+ [extracellular] <=> 2 L-Alanine [cytosol] + 2 H+ [cytosol]

38. Cotransport of L-histidine and H+
   2 H+ [extracellular] + 2 L-Histidine [extracellular] <=> 2 H+ [cytosol] + 2 L-Histidine [cytosol]

39. rxn46442_c, EC 7.2.4.d
   H+ [extracellular] + Malonate [extracellular] + Na+ [extracellular] <=> CO2 [cytosol] + Acetate [cytosol] + Na+ [cytosol]

40. magnesium transport in/out via permease (no H+), EC 1.A.35.-.-
   Mg [extracellular] <=> Mg [cytosol]

41. Cotransport of L-glycine and H+
   2 Glycine [extracellular] + 2 H+ [extracellular] <=> 2 Glycine [cytosol] + 2 H+ [cytosol]

42. L-Isoleucine Transport In Via Sodium Symport
   L-Isoleucine [extracellular] + Na+ [extracellular] <=> L-Isoleucine [cytosol] + Na+ [cytosol]

43. D-Glucose Transport Via Pep:Pyr Pts
   D-Glucose [extracellular] + Phosphoenolpyruvate [cytosol] => Pyruvate [cytosol] + D-glucose-6-phosphate [cytosol]

44. aspartate-glutamate peroxisomal shuttle
   L-Glutamate [extracellular] + L-Aspartate [extracellular] <=> L-Glutamate [cytosol] + L-Aspartate [cytosol]

45. Cotransport of L-serine and H+
   2 L-Serine [extracellular] + 2 H+ [extracellular] <=> 2 L-Serine [cytosol] + 2 H+ [cytosol]

46. sodium independent glutamine/arginine exchange
   L-Arginine [extracellular] + L-Glutamine [extracellular] <=> L-Arginine [cytosol] + L-Glutamine [cytosol]

47. L-Lysine Transport Out Via Proton Antiport Reversible
   L-Lysine [extracellular] + H+ [extracellular] <=> L-Lysine [cytosol] + H+ [cytosol]

Subsystem: Transport